Triacylglycerol Metabolism TG(16:0/16:0/20:0) (SMP0006951, PW007809)

Organism: Saccharomyces cerevisiae
Category: Metabolite Pathway / Metabolic

Description:
A triglyceride (TG, triacylglycerol, TAG, or triacylglyceride) is an ester derived from glycerol and three fatty acids. The biosynthesis of triacylglycerol is localized to the endoplasmic reticulum membrane and starts with glycerol 3-phosphate reacting with acyl-CoA through a glycerol-3-phosphate O-acyltransferase resulting in the release of lysophosphatidic acid (LPA). This, in turn, reacts with an acyl-CoA through a lipase complex resulting in the release of CoA and phosphatidic acid. Phosphatidic acid reacts with water through a phosphatidic acid phosphohydrolase 1 resulting in the release of a phosphate and a diacylglycerol. This reaction can be reversed through a CTP-dependent diacylglycerol kinase. The diacylglycerol reacts in the endoplasmic reticulum with an acyl-CoA through a diacylglycerol O-acyltransferase resulting in the release of coenzyme A and a triacylglycerol. Triacylglycerol metabolism begins with a reaction with water through lipase resulting in the release of a fatty acid, hydrogen ion, and a diacylglycerol. Diacylglycerol then reacts with a lipase 3 resulting in the release of a fatty acid and a monoacylglycerol. Monoacylglycerol reacts with monoglyceride lipase resulting in the release of a fatty acid in glycerol.

Reactions:
1. long-chain fatty acyl-CoA + Glycerol 3-phosphate => Coenzyme A + LPA(16:0/0:0); catalyst: Glycerol-3-phosphate O-acyltransferase (GPT2, SCT1); EC 2.3.1.15,2.3.1.42
2. long-chain fatty acyl-CoA + LPA(16:0/0:0) => Coenzyme A + PA(16:0/16:0); catalyst: oleoyl-CoA: lysophosphatidate acyltransferase (LOA1, ALE1, TGL4, SLC1, TGL5); EC 2.3.1.23,2.3.1.51
3. Water + PA(16:0/16:0) => DG(16:0/20:0/0:0) + Phosphate; catalyst: Phosphatidic acid phosphohydrolase 1 (PAH1); EC 3.1.3.4
4. DG(16:0/20:0/0:0) + long-chain fatty acyl-CoA => Coenzyme A + TG(16:0/16:0/20:0); catalyst: Diacylglycerol O-acyltransferase 1 (DGA1); EC 2.3.1.20,2.3.1.22
5. Water + TG(16:0/16:0/20:0) => DG(16:0/20:0/0:0) + Hydrogen Ion + Fatty Acid; catalyst: triacylglycerol lipase complex (TGL3, TGL4, TGL5, TGL1, TGL2); EC 3.1.1.13
6. Water + DG(16:0/20:0/0:0) => Palmitic acid + Hydrogen Ion + MG(16:0/0:0/0:0); catalyst: Lipase 3 (TGL3); EC 3.1.1.3
7. Water + MG(16:0/0:0/0:0) => Glycerol + Palmitic acid + Hydrogen Ion; catalyst: Monoglyceride lipase (YJU3); EC 3.1.1.23
8. DG(16:0/20:0/0:0) + MG(16:0/0:0/0:0) => TG(16:0/16:0/20:0)
9. DG(16:0/20:0/0:0) + Cytidine triphosphate => CDP + Hydrogen Ion + PA(16:0/16:0); catalyst: CTP-dependent diacylglycerol kinase 1 (DGK1); EC 2.7.1.174
10. long-chain fatty acyl-CoA + Glycerol 3-phosphate => Coenzyme A + LPA(16:0/0:0); catalyst: glycerol-3-phosphate O-acyltransferase / dihydroxyacetone phosphate acyltransferase (GPT2); EC 2.3.1.15,2.3.1.42

Proteins:
Lipase 3 (TGL3, P40308); Lipase 2 (TGL2, P54857); Lipase 5 (TGL5, Q12043); Lipase 4 (TGL4, P36165); Diacylglycerol O-acyltransferase 1 (DGA1, Q08650); Sterol esterase TGL1 (TGL1, P34163); Monoglyceride lipase (YJU3, P28321); Glycerol-3-phosphate O-acyltransferase 2 (GPT2, P36148); Glycerol-3-phosphate O-acyltransferase 1 (SCT1, P32784); acyl-CoA:lyso-phospholipid acyltransferase (ALE1, Q08548); Probable 1-acyl-sn-glycerol-3-phosphate acyltransferase (SLC1, P33333); Lysophosphatidic acid:oleoyl-CoA acyltransferase 1 (LOA1, Q06508); glycerol-3-phosphate O-acyltransferase / dihydroxyacetone phosphate acyltransferase (GPT2, P36148); CTP-dependent diacylglycerol kinase 1 (DGK1, Q12382); Phosphatidic acid phosphohydrolase 1 (PAH1, P32567)

Metabolites:
CDP; Coenzyme A; Cytidine triphosphate; DG(16:0/20:0/0:0); Fatty Acid; Glycerol; Glycerol 3-phosphate; Hydrogen Ion; LPA(16:0/0:0); MG(16:0/0:0/0:0); PA(16:0/16:0); Palmitic acid; Phosphate; TG(16:0/16:0/20:0); Water; long-chain fatty acyl-CoA

References:
PMID 10515935, PMID 16916618, PMID 16267052, PMID 11544256, PMID 8196765, PMID 24374639, PMID 7608137, PMID 1332308, PMID 9169874, PMID 8972579, PMID 8203164, PMID 8408076, PMID 9169867, PMID 9200815